AGORA2 Salmonella enterica subsp enterica serovar Newport str CVM 21550: Steroid metabolism
Organism: Salmonella enterica subsp enterica serovar Newport str CVM 21550
4 reactions and 6 genes.

1. 3alpha,7alpha,24-trihydroxy-5beta-cholestanoyl-CoA oxidoreductase (NAD) (CE5166OR)
   25(S)-trihydroxycoprostanoyl-CoA + NAD+ <-> 3a,7a-Dihydroxy-5b-24-oxocholestanoyl-CoA + H+ + NADH  (cytosol)
   Genes: SEEN550_RS23470 or SEEN550_RS07070

2. 11-Deoxycorticosterone ketol-isomerase (DOCTNKI)
   11-deoxycorticosterone <-> 20-Hydroxy-3-oxopregn-4-en-21-al  (cytosol)
   Genes: WP_000724126.1 or SEEN550_RS04115

3. 20Alpha-Hydroxycholesterol, Hydrogen-Donor:Oxygen Oxidoreductase (17-Alpha-Hydroxylating) (HMR_1933), EC 1.14.99.9
   20-hydroxycholesterol + H+ + NADPH + O2 -> 17Alpha,20Alpha-Dihydroxycholesterol + H2O + NADP+  (cytosol)
   Genes: WP_000149288.1

4. Steryl-Sulfatase (STS1), EC 3.1.6.2
   3beta-hydroxyandrost-5-en-17-one 3-sulfate(1-) + H2O -> 3beta-hydroxyandrost-5-en-17-one + H+ + sulfate  (cytosol)
   Genes: SEEN550_RS19630